Glutathione metabolism in Clostridioides difficile R20291
Subsystem of Clostridium difficile R20291 (csbl/Jenior_CdifficileGENRE_2021), a genome-scale metabolic model of Clostridioides difficile R20291. It holds 3 reactions and 7 genes.
The model file names no subsystems; reactions are grouped by the subsystem or pathway that their identifiers have in BiGG, VMH, KEGG or MetaCyc, so a group may be only a fragment of its pathway.

1. gamma-L-Glutamyl-L-cysteinyl-glycine:spermidine amidase (rxn01404_c), EC 3.5.1.-, 3.5.1.78
   H2O + Glutathionylspermidine <=> GSH + Spermidine  (cytosol)
   Genes: 645463.3.peg.2914 or 645463.3.peg.3227 or 645463.3.peg.658 or 645463.3.peg.658

2. Thiosulfate:thiol sulfurtransferase (rxn06060_c), EC 2.8.1.3
   2 GSH + H2S2O3 <=> H+ + Sulfite + Oxidized glutathione + H2S  (cytosol)
   Genes: 645463.3.peg.1196 or 645463.3.peg.3032 or 645463.3.peg.3743

3. 5-oxo-L-proline amidohydrolase (ATP-hydrolysing) (rxn00186_c), EC 3.5.2.9
   2 H2O + ATP + 5-Oxoproline => ADP + Phosphate + L-Glutamate + H+  (cytosol)
   Genes: 645463.3.peg.881